Lactobacillus salivarius strain KLW004 (Tjmoutinho/Lactobacillus): Methane metabolism
Organism: Ligilactobacillus salivarius
3 reactions and 7 genes.
The model file names no subsystems; reactions are grouped by the subsystem or pathway that their identifiers have in BiGG, VMH, KEGG or MetaCyc, so a group may be only a fragment of its pathway.

- ATP + D-fructose-6-phosphate <=> ADP + H+ + D-fructose-1,6-bisphosphate in the cytosol. ATP:D-fructose-6-phosphate 1-phosphotransferase (EC 2.7.1.11), encoded by 1624__SBML_DOT]SBML_DOT__peg_._2046 or (1624__SBML_DOT]SBML_DOT__peg_._194 or 1624__SBML_DOT]SBML_DOT__peg_._32 or 1624__SBML_DOT]SBML_DOT__peg_._721 or 1624__SBML_DOT]SBML_DOT__peg_._786).
- H2O + D-fructose-1,6-bisphosphate => Phosphate + D-fructose-6-phosphate in the cytosol. D-Fructose-1,6-bisphosphate 1-phosphohydrolase (EC 3.1.3.11), encoded by 1624__SBML_DOT]SBML_DOT__peg_._135.
- D-fructose-1,6-bisphosphate <=> Glycerone-phosphate + Glyceraldehyde3-phosphate in the cytosol. D-fructose-1,6-bisphosphate D-glyceraldehyde-3-phosphate-lyase (glycerone-phosphate-forming) (EC 4.1.2.13), encoded by 1624__SBML_DOT]SBML_DOT__peg_._1754.

Genes: 1624__SBML_DOT]SBML_DOT__peg_._2046, 1624__SBML_DOT]SBML_DOT__peg_._194, 1624__SBML_DOT]SBML_DOT__peg_._32, 1624__SBML_DOT]SBML_DOT__peg_._721, 1624__SBML_DOT]SBML_DOT__peg_._786, 1624__SBML_DOT]SBML_DOT__peg_._135, 1624__SBML_DOT]SBML_DOT__peg_._1754